28118.6 (emmamglass/PATHGENN): Pentose and glucuronate interconversions
Organism: Odoribacter splanchnicus
7 reactions and 7 genes.
The model file names no subsystems; reactions are grouped by the subsystem or pathway that their identifiers have in BiGG, VMH, KEGG or MetaCyc, so a group may be only a fragment of its pathway.
Identifiers like osp:Odosp_0035 are KEGG genes, often of other species, which seem to stand in for this genome's matching genes.

1. L-Arabinose aldose-ketose-isomerase (rxn15245_c), EC 5.3.1.4
   alpha-L-Arabinose ⇌ L-Ribulose  (cytosol)
   Genes: osp:Odosp_0035

2. ATP:L-ribulose 5-phosphotransferase (rxn01763_c), EC 2.7.1.16
   ATP + L-Ribulose ⇌ L-ribulose-5-phosphate + ADP + H+  (cytosol)
   Genes: osp:Odosp_0036

3. L-ribulose-5-phosphate 4-epimerase (rxn04082_c), EC 5.1.3.4
   L-ribulose-5-phosphate ⇌ D-Xylulose5-phosphate  (cytosol)
   Genes: osp:Odosp_0034 or myr:MYRA21_3191

4. D-xylose aldose-ketose-isomerase (rxn38835_c), EC 5.3.1.5
   alpha-D-Xylose ⇌ D-Lyxulose  (cytosol)
   Genes: bth:BT_0793

5. 4-(4-Deoxy-Alpha-D-Galact-4-Enuronosyl)-D-Galacturonate Lyase (rxn03042_c), EC 4.2.2.6
   4-(4-Deoxy-alpha-D-gluc-4-enuronosyl)-D-galacturonate → 2 5-Dehydro-4-deoxy-D-glucuronate  (cytosol)
   Genes: leh:C3F35_16075

6. ATP:D-ribulose 5-phosphotransferase (rxn15219_c), EC 2.7.1.16
   alpha-D-Ribulose + ATP ⇌ ADP + H+ + D-Ribulose5-phosphate  (cytosol)
   Genes: osp:Odosp_0036

7. 2-Dehydro-3-deoxy-D-gluconate:NAD+ 5-oxidoreductase (rxn01124_c), EC 1.1.1.125, 1.1.1.127
   2-keto-3-deoxygluconate + NAD ⇌ 2,5-Diketo-3-deoxy-D-gluconate + NADH + H+  (cytosol)
   Genes: pus:CKA81_12685